Cardiolipin Biosynthesis CL(18:1(9Z)/20:3(11Z,14Z,17Z)/22:6(4Z,7Z,10Z,13Z,16Z,19Z)/22:5(7Z,10Z,13Z,16Z,19Z)) (SMP0654376)

Organism: Rattus norvegicus
Category: Metabolite Pathway / Metabolic

Description:
Cardiolipin (CL) is an important component of the inner mitochondrial membrane where it constitutes about 20% of the total lipid composition. It is essential for the optimal function of numerous enzymes that are involved in mitochondrial energy metabolism (Wikipedia). Cardiolipin biosynthesis occurs mainly in the mitochondria, but there also exists an alternative synthesis route for CDP-diacylglycerol that takes place in the endoplasmic reticulum. This second route may supplement this pathway. All membrane-localized enzymes are coloured dark green in the image. First, dihydroxyacetone phosphate (or glycerone phosphate) from glycolysis is used by the cytosolic enzyme glycerol-3-phosphate dehydrogenase [NAD(+)] to synthesize sn-glycerol 3-phosphate. Second, the mitochondrial outer membrane enzyme glycerol-3-phosphate acyltransferase esterifies an acyl-group to the sn-1 position of sn-glycerol 3-phosphate to form 1-acyl-sn-glycerol 3-phosphate (lysophosphatidic acid or LPA). Third, the enzyme 1-acyl-sn-glycerol-3-phosphate acyltransferase converts LPA into phosphatidic acid (PA or 1,2-diacyl-sn-glycerol 3-phosphate) by esterifying an acyl-group to the sn-2 position of the glycerol backbone. PA is then transferred to the inner mitochondrial membrane to continue cardiolipin synthesis. Fourth, magnesium-dependent phosphatidate cytidylyltransferase catalyzes the conversion of PA into CDP-diacylglycerol. Fifth, CDP-diacylglycerol--glycerol-3-phosphate 3-phosphatidyltransferase synthesizes phosphatidylglycerophosphate (PGP). Sixth, phosphatidylglycerophosphatase and protein-tyrosine phosphatase dephosphorylates PGP to form phosphatidylglycerol (PG). Last, cardiolipin synthase catalyzes the synthesis of cardiolipin by transferring a phosphatidyl group from a second CDP-diacylglycerol to PG. It requires a divalent metal cation cofactor.

References:
PMID 15057822, PMID 22673903, PMID 15489334, PMID 15632090